Path2Models BMID000000140265: genome-scale metabolic model of Leuconostoc gasicomitatum (strain DSM 15947 / CECT 5767 / JCM 12535 / LMG 18811 / TB1-10)
Generated automatically from KEGG and MetaCyc with the SuBliMinaL Toolbox for the Path2Models project (PMID 24180668). The file also holds 1165 placeholder transport steps without genes, one for each metabolite, which are not listed.

The model has 1116 reactions, 2273 metabolites and 888 genes. Metabolites by compartment: intracellular 1121, extracellular 1119, biomass 33.
The model assigns no subsystems; reactions are grouped by the KEGG pathway of their KEGG reaction, so a group may be only a fragment of its pathway. Arrows are two-way because the pipeline did not curate directions.

Subsystems (reactions, genes):
- Reactions with no subsystem: 371, 260
- Purine metabolism: 76, 93
- Pyrimidine metabolism: 68, 67
- Fatty acid biosynthesis: 47, 13
- Glycolysis / Gluconeogenesis: 41, 56
- Pyruvate metabolism: 34, 45
- Arginine and proline metabolism: 28, 28
- Amino sugar and nucleotide sugar metabolism: 27, 36
- One carbon pool by folate: 27, 20
- Aminoacyl-tRNA biosynthesis: 25, 46
- Galactose metabolism: 24, 22
- Pentose phosphate pathway: 22, 34
- Phenylalanine, tyrosine and tryptophan biosynthesis: 22, 20
- Cysteine and methionine metabolism: 21, 23
- Alanine, aspartate and glutamate metabolism: 20, 33
- Methane metabolism: 19, 43
- Starch and sucrose metabolism: 19, 33
- Carbon fixation in photosynthetic organisms: 18, 26
- Citrate cycle (TCA cycle): 18, 14
- Glycine, serine and threonine metabolism: 18, 39
- Nicotinate and nicotinamide metabolism: 18, 14
- Valine, leucine and isoleucine biosynthesis: 17, 12
- Fructose and mannose metabolism: 16, 20
- Lysine biosynthesis: 16, 24
- Pantothenate and CoA biosynthesis: 16, 20
- Peptidoglycan biosynthesis: 16, 24
- Carbon fixation pathways in prokaryotes: 16, 30
- Glycerophospholipid metabolism: 16, 28
- Vitamin B6 metabolism: 16, 9
- Valine, leucine and isoleucine degradation: 15, 11
- Butanoate metabolism: 15, 18
- Ubiquinone and other terpenoid-quinone biosynthesis: 14, 15
- Terpenoid backbone biosynthesis: 13, 19
- Histidine metabolism: 12, 20
- Folate biosynthesis: 12, 6
- Glycerolipid metabolism: 11, 17
- Pentose and glucuronate interconversions: 10, 18
- Thiamine metabolism: 10, 12
- Glutathione metabolism: 9, 16
- Tyrosine metabolism: 9, 8
- Glyoxylate and dicarboxylate metabolism: 9, 9
- Biotin metabolism: 8, 5
- Ascorbate and aldarate metabolism: 7, 14
- Streptomycin biosynthesis: 7, 7
- Propanoate metabolism: 6, 12
- Selenocompound metabolism: 6, 6
- Chloroalkane and chloroalkene degradation: 6, 4
- Biosynthesis of unsaturated fatty acids: 5, 5
- C5-Branched dibasic acid metabolism: 5, 7
- beta-Alanine metabolism: 5, 4
- Phenylalanine metabolism: 5, 3
- Inositol phosphate metabolism: 4, 5
- Tryptophan metabolism: 4, 1
- D-Glutamine and D-glutamate metabolism: 4, 9
- Polyketide sugar unit biosynthesis: 4, 4
- Cyanoamino acid metabolism: 3, 4
- Nitrogen metabolism: 3, 5
- Sulfur metabolism: 3, 5
- Glucosinolate biosynthesis: 3, 2
- D-Alanine metabolism: 3, 8
- Sphingolipid metabolism: 3, 2
- Polycyclic aromatic hydrocarbon degradation: 3, 1
- Nitrotoluene degradation: 3, 1
- Riboflavin metabolism: 3, 1
- Fatty acid degradation: 2, 11
- Synthesis and degradation of ketone bodies: 2, 1
- Novobiocin biosynthesis: 2, 4
- Isoquinoline alkaloid biosynthesis: 2, 2
- Benzoate degradation: 2, 4
- Dioxin degradation: 2, 4
- Xylene degradation: 2, 3
- Tropane, piperidine and pyridine alkaloid biosynthesis: 2, 1
- Taurine and hypotaurine metabolism: 2, 6
- Arachidonic acid metabolism: 2, 1
- Naphthalene degradation: 2, 2
- Aminobenzoate degradation: 2, 2
- Lipoic acid metabolism: 2, 2
- Retinol metabolism: 2, 1
- Biosynthesis of siderophore group nonribosomal peptides: 1, 2
- Lysine degradation: 1, 1
- Butirosin and neomycin biosynthesis: 1, 1
- Tetracycline biosynthesis: 1, 4
- Aflatoxin biosynthesis: 1, 4
- Porphyrin and chlorophyll metabolism: 1, 2
- Zeatin biosynthesis: 1, 1
- Lipopolysaccharide biosynthesis: 1, 2
- Biosynthesis of ansamycins: 1, 1
- Limonene and pinene degradation: 1, 1
- Bisphenol degradation: 1, 1
- Biosynthesis of vancomycin group antibiotics: 1, 1

Biomass reaction BIOMASS_REACTION: glycine + L-tyrosine zwitterion + L-aspartate(1-) + L-lysinium(1+) + L-threonine zwitterion + L-isoleucine zwitterion + L-leucine zwitterion + L-valine zwitterion + L-argininium(1+) + L-asparagine zwitterion + glutamate(1-) + L-glutamine zwitterion + L-proline + L-histidine zwitterion + L-alanine zwitterion + L-serine + L-cysteine zwitterion + L-methionine zwitterion + L-phenylalanine + L-tryptophan zwitterion + AMP + GMP(3-) + CMP + UMP(2-) + dAMP + dGMP(2-) + dCMP(2-) + dTMP + glycogen + ATP => ADP + phosphate + biomass